# Carbapenem biosynthesis - Mycobacterium tuberculosis RGTB327
KEGG pathway mtg00332
Organism: Mycobacterium tuberculosis RGTB327 (Prokaryotes > Bacteria > Actinomycetota > Mycobacterium)
Projected from a reference pathway through KEGG orthologs, so not all of it need apply to this organism.
Class: Metabolism > Biosynthesis of other secondary metabolites

Reactions
  L-Glutamate => L-Glutamyl 5-phosphate. ATP + L-Glutamate <=> ADP + L-Glutamyl 5-phosphate (R00239, EC 2.7.2.11). Catalysed by glutamate 5-kinase: MRGA327_15045.
  L-Glutamyl 5-phosphate => L-Glutamate 5-semialdehyde. L-Glutamate 5-semialdehyde + Orthophosphate + NADP+ <=> L-Glutamyl 5-phosphate + NADPH + H+ (R03313, EC 1.2.1.41). Catalysed by glutamate-5-semialdehyde dehydrogenase: proA (MRGA327_14970).
